One subsystem of Mergem of Mus musculus translated to metanetx (mergem v1.1.0) (natJimenez/eukaryo_methods), a genome-scale metabolic model of an organism or community that the file does not name: 6 reactions and 33 genes.
The model file names no subsystems; reactions are grouped by the subsystem or pathway that their identifiers have in BiGG, VMH, KEGG or MetaCyc, so a group may be only a fragment of its pathway.

reaction | equation | compartment | EC | gene rule | PMID
2 HydroxybutyrateNAD oxidoreductase | 2-Hydroxybutyrate + NAD+ ⇌ 2-Oxobutanoate + H+ + NADH | cytoplasm | 1.1.1.27 | (100770821) or (100751672) or (100751959) or (100689064 and 100770347) or (100689064) or (100770347) | -
Acetyl-CoA synthase (propionate) | ATP + CoA + Propionate → AMP + Propanoyl Coenzyme A + Diphosphate | cytoplasm | 6.2.1.17 | (100752902) or (100750893) | -
Methylmalonate-semialdehyde dehydrogenase (acylating) | CoA + 3-Oxopropanoate + NAD+ → Acetyl Coenzyme A + CO2 + NADH | mitochondrion | 1.2.1.18, 1.2.1.27 | 100754996 | -
Acetoacetyl-CoA:acetate CoA-transferase | Acetoacetate + ATP + CoA → Acetoacetyl Coenzyme A + AMP + Diphosphate | cytoplasm | 6.2.1.16 | 100750893 | -
Formation of 2-Methyl-3-Oxo-Valeryl Coa | 2 Propanoyl Coenzyme A ⇌ 2-Methyl-3-Oxo-Valeryl Coenzyme A + CoA | mitochondrion | - | 100770936 | -
HMR 9804 | 3-Hydroxypropanoyl Coenzyme A + NADP+ ⇌ 3-Oxopropionyl Coenzyme A + H+ + NADPH | mitochondrion | - | (100752644) or (100754260) or (100763767) or (100759325) or (100766230) or (100765162) or (100756246) or (100759583) or (100758439) or (100766703) or (100759393) or (100766065) or (100761860) or (100760372) or (100766725) or (100758827) or (100752182) or (100756740) or (100770388) or (100767929) or (100689318) or (100767058) or (100770100) or (100757118) | -

Genes: 100770821, 100751672, 100751959, 100689064, 100770347, 100752902, 100750893, 100754996, 100770936, 100752644, 100754260, 100763767, 100759325, 100766230, 100765162, 100756246, 100759583, 100758439, 100766703, 100759393, 100766065, 100761860, 100760372, 100766725, 100758827, 100752182, 100756740, 100770388, 100767929, 100689318, 100767058, 100770100, 100757118

Subsystem: Propanoate metabolism